Nitrogen cycle - Candidatus Sulfurimonas marisnigri
KEGG pathway smas01310
Organism: Candidatus Sulfurimonas marisnigri (Prokaryotes > Bacteria > Campylobacterota > Sulfurimonas)
The steps and any description are KEGG's general ones. This genome's genes are matched to them by orthology.
Class: Pathway map

This map is essentially the same as map00910 Nitrogen metabolism, but an emphasis here is how chemical compounds are transformed as a biogeochemical cycle and how different microorganisms are involved in specific transformation processes represented by KEGG module M numbers. They include: nitrogen fixation of converting atmospheric nitrogen to ammonia by diazotrophs, such as Rhizobium and Klebsiella, nitrification or oxidation of ammonia to nitrite and nitrate by denitrifying bacteria, such as Nitrosospira, denitrification or reduction of nitrate ultimately to molecular nitrogen by denitrifying bacteria, such as Pseudomonas, dissimilatory nitrate reduction from nitrate to ammonia by many bacteria including Enterobacteria, and annamox or anaerobic ammonium oxidation for conversion of nitrite and ammonium ion directly to molecular nitrogen by certain Planctomycetota. In the nitrogen cycle, eukaryotes are involved only in the energy-consuming assimilatory nitrate reduction. More details of organism groups responsible for each transformation step can be viewed from Taxonomy mapping.

## Assimilatory nitrate reduction, nitrate => ammonia (module M00531, complete in this genome)
Step 1: Nitrate => Nitrite. Nitrite + H2O + 2 Oxidized ferredoxin <=> Nitrate + 2 Reduced ferredoxin (R00791, EC 1.7.7.2). Catalysed by ferredoxin-nitrate reductase: HUE87_04285. Alternatively: Nitrite + Acceptor + H2O <=> Nitrate + Reduced acceptor (R00798, EC 1.7.99.-). Catalysed by nitrate reductase (cytochrome): napA (HUE87_09625); nitrate reductase (cytochrome), electron transfer subunit: HUE87_09640.
Step 2: Nitrite => Ammonia. Ammonia + 2 H2O + 6 Oxidized ferredoxin <=> Nitrite + 6 Reduced ferredoxin + 6 H+ (R00790, EC 1.7.7.1). Catalysed by ferredoxin-nitrite reductase: HUE87_04435.

## Denitrification, nitrate => nitrogen (module M00529, partly present)
Step 1: Nitrate => Nitrite. Reaction R00798 (napA, HUE87_09640), as in step 1 of module M00531.
- Alternative to step 1: Nitrate => Nitrite. 2 Ferrocytochrome + Nitrate <=> 2 Ferricytochrome + Nitrite + H2O (R03071, EC 1.9.6.1). Catalysed by nitrate reductase (cytochrome): napA.
Step 2: Nitrite => Nitric oxide. Reaction R00783 or R00785. No gene is listed for this step.
Step 3: Nitric oxide => Nitrous oxide. 2 Nitric oxide + 2 Ferrocytochrome c + 2 H+ <=> Nitrous oxide + 2 Ferricytochrome c + H2O (R00294, EC 1.7.2.5). Catalysed by nitric oxide reductase subunit C: HUE87_04415; nitric oxide reductase subunit B: HUE87_04410.
Step 4: Nitrous oxide => Nitrogen. Reaction R02804. No gene is listed for this step.

## Further reactions
- Nitrogen => Ammonia. 16 ATP + Nitrogen + 8 Reduced ferredoxin + 8 H+ + 16 H2O <=> 16 Orthophosphate + 16 ADP + 8 Oxidized ferredoxin + 2 Ammonia + Hydrogen (R05185, EC 1.18.6.1). Catalysed by nitrogenase molybdenum-iron protein alpha chain: nifD (HUE87_07795); nitrogenase iron protein NifH: nifH (HUE87_07805); nitrogenase molybdenum-iron protein beta chain: nifK (HUE87_07790).

## Modules complete in this genome
- Assimilatory nitrate reduction, nitrate => ammonia (M00531)
- Nitrogen fixation, nitrogen => ammonia (M00175)
